One subsystem of JB_bin_12_pep (JianfengLiu1/Biohydrogen_GEMs_iMeta), a genome-scale metabolic model of an organism or community that the file does not name: 20 reactions and 26 genes.
The model file names no subsystems; reactions are grouped by the subsystem or pathway that their identifiers have in BiGG, VMH, KEGG or MetaCyc, so a group may be only a fragment of its pathway.

reaction | equation | compartment | EC | gene rule | PMID
Enolase | D-Glycerate 2-phosphate ⇌ H2O + Phosphoenolpyruvate | cytosol | 4.2.1.11 | JB_bin_12_GM000873 | -
Pyruvate kinase | ADP + H+ + Phosphoenolpyruvate → ATP + Pyruvate | cytosol | 2.7.1.40 | JB_bin_12_GM001153 or JB_bin_12_GM001396 | -
Pyruvate dehydrogenase | Coenzyme A + Nicotinamide adenine dinucleotide + Pyruvate → Acetyl-CoA + CO2 + Nicotinamide adenine dinucleotide - reduced | cytosol | 1.2.1.51, 1.2.4.1, 1.8.1.4, 2.3.1.12 | JB_bin_12_GM000985 or (JB_bin_12_GM000685 and JB_bin_12_GM000985 and JB_bin_12_GM001196 and JB_bin_12_GM001197) | -
Glucose-1-phosphatase | D-Glucose 1-phosphate + H2O → D-Glucose + Phosphate | cytosol | 3.1.3.10 | JB_bin_12_GM000643 | -
Aldose 1-epimerase (glucose) | D-Glucose (glc__bD_c) ⇌ D-Glucose (glc__D_c) | cytosol | - | JB_bin_12_GM000028 | -
GalMr_2 | Alpha D-glucose ⇌ D-Glucose | cytosol | - | JB_bin_12_GM001226 | -
Hexokinase (D-glucose:ATP) | ATP + D-Glucose → ADP + D-Glucose 6-phosphate + H+ | cytosol | 2.7.1.1, 2.7.1.2 | JB_bin_12_GM001001 or JB_bin_12_GM001034 | -
Glucose-6-phosphate phosphatase | D-Glucose 6-phosphate + H2O → D-Glucose + Phosphate | cytosol | 3.1.3.58, 3.1.3.9 | JB_bin_12_GM000108 | -
Glycine-cleavage complex | Dihydrolipolprotein H2S2X + Nicotinamide adenine dinucleotide → H+ + Lipoylprotein S2X + Nicotinamide adenine dinucleotide - reduced | cytosol | 1.8.1.4 | JB_bin_12_GM001010 and JB_bin_12_GM001011 | -
Glucose-1-phosphate adenylyltransferase | ATP + D-Glucose 1-phosphate + H+ → ADPglucose + Diphosphate | cytosol | 2.7.7.27 | JB_bin_12_GM000960 and JB_bin_12_GM000961 | -
Phosphoglycerate mutase | D-Glycerate 2-phosphate ⇌ 3-Phospho-D-glycerate | cytosol | 5.4.2.1, 5.4.2.11, 5.4.2.12 | JB_bin_12_GM000843 or JB_bin_12_GM000872 | -
Phosphoglycerate kinase | 3-Phospho-D-glycerate + ATP ⇌ 3-Phospho-D-glyceroyl phosphate + ADP | cytosol | 2.7.2.3 | JB_bin_12_GM000870 | -
Glyceraldehyde-3-phosphate dehydrogenase | Glyceraldehyde 3-phosphate + Nicotinamide adenine dinucleotide + Phosphate ⇌ 3-Phospho-D-glyceroyl phosphate + H+ + Nicotinamide adenine dinucleotide - reduced | cytosol | 1.2.1.12, 1.2.1.59 | JB_bin_12_GM000869 | -
Glyceraldehyde-3-phosphate dehydrogenase (NAD(P)+) (phosphorylating) | 3-Phospho-D-glyceroyl phosphate + H+ + Nicotinamide adenine dinucleotide phosphate - reduced → Glyceraldehyde 3-phosphate + Nicotinamide adenine dinucleotide phosphate + Phosphate | cytosol | 1.2.1.13, 1.2.1.59 | JB_bin_12_GM000869 | -
Fructose-bisphosphate aldolase | D-Fructose 1,6-bisphosphate ⇌ Dihydroxyacetone phosphate + Glyceraldehyde 3-phosphate | cytosol | 4.1.2.13 | JB_bin_12_GM000453 | -
Triose-phosphate isomerase | Dihydroxyacetone phosphate ⇌ Glyceraldehyde 3-phosphate | cytosol | 5.3.1.1 | JB_bin_12_GM000871 | -
Fructose-bisphosphatase | D-Fructose 1,6-bisphosphate + H2O → D-Fructose 6-phosphate + Phosphate | cytosol | 3.1.3.11 | JB_bin_12_GM000308 or JB_bin_12_GM000643 | -
Phosphofructokinase | ATP + D-Fructose 6-phosphate → ADP + D-Fructose 1,6-bisphosphate + H+ | cytosol | 2.7.1.11 | JB_bin_12_GM001395 | -
1,4-alpha-glucan branching enzyme (glycogen -> bglycogen) | Glycogen C6H10O5 → Branching glycogen | cytosol | 2.4.1.18 | JB_bin_12_GM000959 | -
Glycogen debranching enzyme (bglycogen -> glycogen) | Branching glycogen → Glycogen C6H10O5 | cytosol | 2.4.1.18 | - | -

Subsystem: Glycolysis / Gluconeogenesis